Aminoacyl-tRNA biosynthesis - Alteromonas sp. 76-1
KEGG pathway alte00970
Organism: Alteromonas sp. 76-1 (Prokaryotes > Bacteria > other Gammaproteobacteria > Alteromonas)
Projected from a reference pathway through KEGG orthologs, so not all of it need apply to this organism.
Only part of this genome's gene assignments is listed here.
Class: Genetic Information Processing > Translation

[Reactions]
L-Isoleucine => L-Isoleucyl-tRNA(Ile). ATP + L-Isoleucine + tRNA(Ile) <=> AMP + Diphosphate + L-Isoleucyl-tRNA(Ile) (R03656, EC 6.1.1.5). Catalysed by isoleucyl-tRNA synthetase: ALT761_02791.
L-Methionine => L-Methionyl-tRNA. ATP + L-Methionine + tRNA(Met) <=> AMP + Diphosphate + L-Methionyl-tRNA (R03659, EC 6.1.1.10). Catalysed by methionyl-tRNA synthetase: ALT761_02582.

[Other genes on the map]
ALT761_01200: source:img_core_v400; ID:2784218700 [K14220]
ALT761_01622: source:img_core_v400; ID:2784219122 [K14221]
ALT761_03584: source:img_core_v400; ID:2784221081 [K14236]
